# Histidine metabolism - Mesorhizobium sp. Pch-S
KEGG pathway mesp00340
Organism: Mesorhizobium sp. Pch-S (Prokaryotes > Bacteria > Alphaproteobacteria > Mesorhizobium)
Projected from a reference pathway through KEGG orthologs, so not all of it need apply to this organism.
Class: Metabolism > Amino acid metabolism

Histidine biosynthesis, PRPP => histidine (module M00026, complete in this genome)
1. 5-Phospho-alpha-D-ribose 1-diphosphate <=> 1-(5-Phospho-D-ribosyl)-ATP. 1-(5-Phospho-D-ribosyl)-ATP + Diphosphate <=> ATP + 5-Phospho-alpha-D-ribose 1-diphosphate (R01071, EC 2.4.2.17). Catalysed by ATP phosphoribosyltransferase: C1M53_04795; ATP phosphoribosyltransferase regulatory subunit: C1M53_04800.
2. 1-(5-Phospho-D-ribosyl)-ATP => Phosphoribosyl-AMP. 1-(5-Phospho-D-ribosyl)-ATP + H2O <=> Phosphoribosyl-AMP + Diphosphate (R04035, EC 3.6.1.31). Catalysed by phosphoribosyl-ATP pyrophosphohydrolase: C1M53_10060.
3. Phosphoribosyl-AMP => 5-(5-Phospho-D-ribosylaminoformimino)-1-(5-phosphoribosyl)-imidazole-4-carboxamide. Phosphoribosyl-AMP + H2O <=> 5-(5-Phospho-D-ribosylaminoformimino)-1-(5-phosphoribosyl)-imidazole-4-carboxamide (R04037, EC 3.5.4.19). Catalysed by phosphoribosyl-AMP cyclohydrolase: C1M53_29135.
4. 5-(5-Phospho-D-ribosylaminoformimino)-1-(5-phosphoribosyl)-imidazole-4-carboxamide <=> N-(5'-Phospho-D-1'-ribulosylformimino)-5-amino-1-(5''-phospho-D-ribosyl)-4-imidazolecarboxamide (R04640, EC 5.3.1.16). Catalysed by phosphoribosylformimino-5-aminoimidazole carboxamide ribotide isomerase: hisA (C1M53_10075).
5. N-(5'-Phospho-D-1'-ribulosylformimino)-5-amino-1-(5''-phospho-D-ribosyl)-4-imidazolecarboxamide => D-erythro-1-(Imidazol-4-yl)glycerol 3-phosphate. N-(5'-Phospho-D-1'-ribulosylformimino)-5-amino-1-(5''-phospho-D-ribosyl)-4-imidazolecarboxamide + L-Glutamine <=> D-erythro-1-(Imidazol-4-yl)glycerol 3-phosphate + 1-(5'-Phosphoribosyl)-5-amino-4-imidazolecarboxamide + L-Glutamate (R04558, EC 4.3.2.10). Catalysed by imidazole glycerol-phosphate synthase subunit HisF: C1M53_01195, C1M53_10065; imidazole glycerol-phosphate synthase subunit HisH: hisH (C1M53_01200), C1M53_10085.
6. D-erythro-1-(Imidazol-4-yl)glycerol 3-phosphate => 3-(Imidazol-4-yl)-2-oxopropyl phosphate. D-erythro-1-(Imidazol-4-yl)glycerol 3-phosphate <=> 3-(Imidazol-4-yl)-2-oxopropyl phosphate + H2O (R03457, EC 4.2.1.19). Catalysed by imidazoleglycerol-phosphate dehydratase: C1M53_10095.
7. 3-(Imidazol-4-yl)-2-oxopropyl phosphate <=> L-Histidinol phosphate. L-Histidinol phosphate + 2-Oxoglutarate <=> 3-(Imidazol-4-yl)-2-oxopropyl phosphate + L-Glutamate (R03243, EC 2.6.1.9). Catalysed by histidinol-phosphate aminotransferase: C1M53_00600, C1M53_14220.
8. L-Histidinol phosphate => L-Histidinol. L-Histidinol phosphate + H2O <=> L-Histidinol + Orthophosphate (R03013, EC 3.1.3.15). Catalysed by histidinol-phosphatase: hisN (C1M53_17890).
9. L-Histidinol => L-Histidinal. L-Histidinol + NAD+ <=> L-Histidinal + NADH + H+ (R03012, EC 1.1.1.23). Catalysed by histidinol dehydrogenase: hisD (C1M53_05655).
10. L-Histidinal => L-Histidine. L-Histidinal + H2O + NAD+ <=> L-Histidine + NADH + H+ (R01163, EC 1.1.1.23). Catalysed by histidinol dehydrogenase: hisD.

Histidine degradation, histidine => N-formiminoglutamate => glutamate (module M00045, complete in this genome)
1. L-Histidine => Urocanate. L-Histidine <=> Urocanate + Ammonia (R01168, EC 4.3.1.3). Catalysed by histidine ammonia-lyase: C1M53_23125, hutH (C1M53_28240), C1M53_29175.
2. Urocanate => 4-Imidazolone-5-propanoate. 4-Imidazolone-5-propanoate <=> Urocanate + H2O (R02914, EC 4.2.1.49). Catalysed by urocanate hydratase: C1M53_28230.
3. 4-Imidazolone-5-propanoate => N-Formimino-L-glutamate. 4-Imidazolone-5-propanoate + H2O <=> N-Formimino-L-glutamate (R02288, EC 3.5.2.7). Catalysed by imidazolonepropionase: C1M53_28245.
4. N-Formimino-L-glutamate => N-Formyl-L-glutamate. N-Formimino-L-glutamate + H2O <=> N-Formyl-L-glutamate + Ammonia (R02286, EC 3.5.3.13). Catalysed by formimidoylglutamate deiminase: C1M53_28250.
5. N-Formyl-L-glutamate => L-Glutamate. N-Formyl-L-glutamate + H2O <=> Formate + L-Glutamate (R00525, EC 3.5.1.68). Catalysed by N-formylglutamate deformylase: hutG (C1M53_28235).

Further reactions
  L-Glutamate + L-Cysteine => gamma-L-Glutamyl-L-cysteine. ATP + L-Glutamate + L-Cysteine <=> ADP + Orthophosphate + gamma-L-Glutamyl-L-cysteine (R00894, EC 6.3.2.2). Catalysed by glutamate---cysteine ligase: C1M53_05115.
  Imidazole-4-acetaldehyde => Imidazole-4-acetate. Imidazole-4-acetaldehyde + NAD+ + H2O <=> Imidazole-4-acetate + NADH + H+ (R04065, EC 1.2.1.3). Catalysed by aldehyde dehydrogenase (NAD+): C1M53_03060, C1M53_05335, C1M53_21185.
  N-Methylhistamine => Methylimidazole acetaldehyde. N-Methylhistamine + H2O + Oxygen <=> Methylimidazole acetaldehyde + Ammonia + Hydrogen peroxide (R04674, EC 1.4.3.4). Catalysed by monoamine oxidase: C1M53_13720, C1M53_24600.

Modules complete in this genome
  Histidine biosynthesis, PRPP => histidine (M00026)
  Histidine degradation, histidine => N-formiminoglutamate => glutamate (M00045)
